Oscillatoria-nigro-viridis (paromita98/RECONSTRUCTION-OF-GENOME-SCALE-METABOLIC-MODEL): pyruvate fermentation to ethanol III
Organism: an organism or community that the file does not name
18 reactions and 2 genes.

- NAD + Ethanol <-> H+ + NADH + Acetaldehyde in the cytosol. Ethanol:NAD+ oxidoreductase (EC 1.1.1.1), encoded by NC_019729_1_6436876_6439458.
- NAD + Glycerol <-> H+ + NADH + D-Glyceraldehyde in the cytosol. Glycerol:NAD+ oxidoreductase (EC 1.1.1.1), encoded by NC_019729_1_6436876_6439458.
- NAD + Retinol <-> H+ + NADH + Retinal in the cytosol. Retinol:NAD+ oxidoreductase (EC 1.1.1.1), encoded by NC_019729_1_6436876_6439458.
- H+ + NADH + Propanal <-> NAD + Optal in the cytosol. Propane-1,3-diol:NAD+ 1-oxidoreductase (EC 1.1.1.1), encoded by NC_019729_1_6436876_6439458.
- NAD + 2-phenylethanol <-> H+ + NADH + alpha-Tolualdehyde in the cytosol. Phenylethylalcohol:NAD+ oxidoreductase (EC 1.1.1.1), encoded by NC_019729_1_6436876_6439458.
- NAD + Tyrosol <-> H+ + NADH + 4-Hydroxyphenylacetaldehyde in the cytosol. 4-Hydroxyphenylethanol:NAD+ oxidoreductase (EC 1.1.1.1), encoded by NC_019729_1_6436876_6439458.
- NAD + 5beta-Cholestane-3alpha,7alpha,26-triol <-> H+ + NADH + 3alpha,7alpha-Dihydroxy-5beta-cholestan-26-al in the cytosol. rxn03282 (EC 1.1.1.1), encoded by NC_019729_1_6436876_6439458.
- NAD + 3,4-Dihydroxyphenylethyleneglycol <-> H+ + NADH + 3,4-Dihydroxymandelaldehyde in the cytosol. 3,4-Dihydroxyphenylethyleneglycol:NAD+ oxidoreductase (EC 1.1.1.1), encoded by NC_019729_1_6436876_6439458.
- NAD + Isoamyl alcohol <-> H+ + NADH + 3-Methylbutanal in the cytosol. 3-Methylbutanol:NAD(P) oxidoreductase (EC 1.1.1.1), encoded by NC_019729_1_6436876_6439458.
- NAD + 1-Naphthalenemethanol <-> H+ + NADH + 1-Naphthaldehyde in the cytosol. 1-hydroxymethylnaphthalene:NAD+ oxidoreductase (EC 1.1.1.1), encoded by NC_019729_1_6436876_6439458.
- NAD + (2-Naphthyl)methanol <-> H+ + NADH + 2-Naphthaldehyde in the cytosol. (2-naphthyl)methanol:NAD+ oxidoreductase (EC 1.1.1.1), encoded by NC_019729_1_6436876_6439458.
- H+ + NADH + Chloral hydrate -> H2O + NAD + Trichloroethanol in the cytosol. Trichloroethanol:NAD+ oxidoreductase (EC 1.1.1.1), encoded by NC_019729_1_6436876_6439458.
- H+ + CO2 + Acetyl-CoA + 2 Reducedferredoxin <-> Pyruvate + CoA + 2 Oxidizedferredoxin in the cytosol. pyruvate ferredoxin oxidoreductase (EC 1.2.7.1), encoded by NC_019729_1_1688221_1691799.
- H+ + NADH + Aldophosphamide <-> NAD + Alcophosphamide in the cytosol. alcophosphamide:NAD+ oxidoreductase (EC 1.1.1.1), encoded by NC_019729_1_6436876_6439458.
- NAD + 2-Phenyl-1,3-propanediol monocarbamate <-> H+ + NADH + 3-Carbamoyl-2-phenylpropionaldehyde in the cytosol. 2-phenyl-1,3-propanediol monocarbamate:NAD+ oxidoreductase (EC 1.1.1.1), encoded by NC_019729_1_6436876_6439458.
- NAD + 4-Hydroxy-5-phenyltetrahydro-1,3-oxazin-2-one <-> H+ + NADH + 5-Phenyl-1,3-oxazinane-2,4-dione in the cytosol. 4-hydroxy-5-phenyltetrahydro-1,3-oxazin-2-one:NAD+ oxidoreductase (EC 1.1.1.1), encoded by NC_019729_1_6436876_6439458.
- NAD + trans-3-Chloro-2-propene-1-ol <-> H+ + NADH + 3-Chloroallyl aldehyde in the cytosol. trans-3-Chloro-2-propene-1-ol:NAD+ oxidoreductase (EC 1.1.1.1), encoded by NC_019729_1_6436876_6439458.
- NAD + cis-3-Chloro-2-propene-1-ol <-> H+ + NADH + cis-3-Chloroallyl aldehyde in the cytosol. cis-3-Chloro-2-propene-1-ol:NAD+ oxidoreductase (EC 1.1.1.1), encoded by NC_019729_1_6436876_6439458.

Genes: NC_019729_1_6436876_6439458, NC_019729_1_1688221_1691799